Valine, leucine and isoleucine biosynthesis - Synechocystis sp. PCC 6803 PCC-P
KEGG pathway syq00290
Organism: Synechocystis sp. PCC 6803 PCC-P (Prokaryotes > Bacteria > Cyanobacteriota > Synechocystis)
Derived from the reference map by orthology, which does not show that the pathway is active here.
Class: Metabolism > Amino acid metabolism

Valine/isoleucine biosynthesis, pyruvate => valine / 2-oxobutanoate => isoleucine (module M00019, complete in this genome)
1) Pyruvate => (S)-2-Acetolactate. (S)-2-Acetolactate + CO2 <=> 2 Pyruvate (R00226, EC 2.2.1.6). Catalysed by acetolactate synthase I/II/III large subunit: ilvG (SYNPCCP_1400), ilvB (SYNPCCP_1407); acetolactate synthase I/III small subunit: ilvN (SYNPCCP_2310).
2) (S)-2-Acetolactate <=> 3-Hydroxy-3-methyl-2-oxobutanoic acid (R05071, EC 1.1.1.86). Catalysed by ketol-acid reductoisomerase: ilvC (SYNPCCP_2960).
3) 3-Hydroxy-3-methyl-2-oxobutanoic acid <=> (R)-2,3-Dihydroxy-3-methylbutanoate. (R)-2,3-Dihydroxy-3-methylbutanoate + NADP+ <=> 3-Hydroxy-3-methyl-2-oxobutanoic acid + NADPH + H+ (R04440, EC 1.1.1.86). Catalysed by ketol-acid reductoisomerase: ilvC.
- Alternative to steps 2-3: (S)-2-Acetolactate => (R)-2,3-Dihydroxy-3-methylbutanoate. (R)-2,3-Dihydroxy-3-methylbutanoate + NADP+ <=> (S)-2-Acetolactate + NADPH + H+ (R04439, EC 1.1.1.86). Catalysed by ketol-acid reductoisomerase: ilvC.
4) (R)-2,3-Dihydroxy-3-methylbutanoate => 3-Methyl-2-oxobutanoic acid. (R)-2,3-Dihydroxy-3-methylbutanoate <=> 3-Methyl-2-oxobutanoic acid + H2O (R04441, EC 4.2.1.9). Catalysed by dihydroxy-acid dehydratase: ilvD (SYNPCCP_3099).
5) 3-Methyl-2-oxobutanoic acid => L-Valine. L-Valine + 2-Oxoglutarate <=> 3-Methyl-2-oxobutanoic acid + L-Glutamate (R01214, EC 2.6.1.42). Catalysed by branched-chain amino acid aminotransferase: ilvE (SYNPCCP_2827).
6) New starting compound: 2-Oxobutanoate => (S)-2-Aceto-2-hydroxybutanoate. Pyruvate + 2-Oxobutanoate <=> (S)-2-Aceto-2-hydroxybutanoate + CO2 (R08648, EC 2.2.1.6). Catalysed by acetolactate synthase I/II/III large subunit: ilvG, ilvB; acetolactate synthase I/III small subunit: ilvN.
7) (S)-2-Aceto-2-hydroxybutanoate <=> (R)-3-Hydroxy-3-methyl-2-oxopentanoate (R05069, EC 1.1.1.86). Catalysed by ketol-acid reductoisomerase: ilvC.
8) (R)-3-Hydroxy-3-methyl-2-oxopentanoate <=> (R)-2,3-Dihydroxy-3-methylpentanoate. (R)-2,3-Dihydroxy-3-methylpentanoate + NADP+ <=> (R)-3-Hydroxy-3-methyl-2-oxopentanoate + NADPH + H+ (R05068, EC 1.1.1.86). Catalysed by ketol-acid reductoisomerase: ilvC.
9) (R)-2,3-Dihydroxy-3-methylpentanoate => (S)-3-Methyl-2-oxopentanoic acid. (R)-2,3-Dihydroxy-3-methylpentanoate <=> (S)-3-Methyl-2-oxopentanoic acid + H2O (R05070, EC 4.2.1.9). Catalysed by dihydroxy-acid dehydratase: ilvD.
10) (S)-3-Methyl-2-oxopentanoic acid => L-Isoleucine. L-Isoleucine + 2-Oxoglutarate <=> (S)-3-Methyl-2-oxopentanoic acid + L-Glutamate (R02199, EC 2.6.1.42). Catalysed by branched-chain amino acid aminotransferase: ilvE.

Leucine biosynthesis, 2-oxoisovalerate => 2-oxoisocaproate (module M00432, complete in this genome)
1) 3-Methyl-2-oxobutanoic acid + Acetyl-CoA => alpha-Isopropylmalate. alpha-Isopropylmalate + CoA <=> Acetyl-CoA + 3-Methyl-2-oxobutanoic acid + H2O (R01213, EC 2.3.3.13). Catalysed by 2-isopropylmalate synthase: leuA (SYNPCCP_2114), leuA (SYNPCCP_1787).
2) alpha-Isopropylmalate <=> (2R,3S)-3-Isopropylmalate. alpha-Isopropylmalate <=> 2-Isopropylmaleate + H2O (R03968, EC 4.2.1.33). Catalysed by 3-isopropylmalate/(R)-2-methylmalate dehydratase large subunit: leuC (SYNPCCP_3030); 3-isopropylmalate/(R)-2-methylmalate dehydratase small subunit: leuD (SYNPCCP_1722). Then: (2R,3S)-3-Isopropylmalate <=> 2-Isopropylmaleate + H2O (R04001, EC 4.2.1.33). Catalysed by 3-isopropylmalate/(R)-2-methylmalate dehydratase large subunit: leuC; 3-isopropylmalate/(R)-2-methylmalate dehydratase small subunit: leuD.
3) (2R,3S)-3-Isopropylmalate => 4-Methyl-2-oxopentanoate. (2R,3S)-3-Isopropylmalate + NAD+ <=> (2S)-2-Isopropyl-3-oxosuccinate + NADH + H+ (R04426, EC 1.1.1.85). Catalysed by 3-isopropylmalate dehydrogenase: leuB (SYNPCCP_1451). Then: 4-Methyl-2-oxopentanoate + CO2 <=> (2S)-2-Isopropyl-3-oxosuccinate (R01652). Non-enzymatic.

Isoleucine biosynthesis, pyruvate => 2-oxobutanoate (module M00535, partly present)
1) Pyruvate => (R)-2-Methylmalate. Reaction R07399. No gene is listed for this step.
2) (R)-2-Methylmalate => 2-Methylmaleate. (R)-2-Methylmalate <=> 2-Methylmaleate + H2O (R03896, EC 4.2.1.35). Catalysed by 3-isopropylmalate/(R)-2-methylmalate dehydratase large subunit: leuC; 3-isopropylmalate/(R)-2-methylmalate dehydratase small subunit: leuD.
3) 2-Methylmaleate => D-erythro-3-Methylmalate. 2-Methylmaleate + H2O <=> D-erythro-3-Methylmalate (R03898, EC 4.2.1.35). Catalysed by 3-isopropylmalate/(R)-2-methylmalate dehydratase large subunit: leuC; 3-isopropylmalate/(R)-2-methylmalate dehydratase small subunit: leuD.
4) D-erythro-3-Methylmalate => 2-Oxobutanoate. 2-Oxobutanoate + CO2 + NADH + H+ <=> D-erythro-3-Methylmalate + NAD+ (R00994, EC 1.1.1.85). Catalysed by 3-isopropylmalate dehydrogenase: leuB.

Further reactions
- L-Threonine => 2-Oxobutanoate. L-Threonine <=> 2-Oxobutanoate + Ammonia (R00996, EC 4.3.1.19). Catalysed by threonine dehydratase: ilvA (SYNPCCP_0831).
- L-Leucine <=> 4-Methyl-2-oxopentanoate. L-Leucine + 2-Oxoglutarate <=> 4-Methyl-2-oxopentanoate + L-Glutamate (R01090, EC 2.6.1.42). Catalysed by branched-chain amino acid aminotransferase: ilvE.

Modules complete in this genome
- Valine/isoleucine biosynthesis, pyruvate => valine / 2-oxobutanoate => isoleucine (M00019)
- Isoleucine biosynthesis, threonine => 2-oxobutanoate => isoleucine (M00570)
- Leucine biosynthesis, 2-oxoisovalerate => 2-oxoisocaproate (M00432)
